Shewanella_sediminis_HAW-EB3_SEED_model (yw595/SEED): Coenzyme A Biosynthesis
Organism: Shewanella sediminis
9 reactions and 8 genes.

1. 5,10-Methylenetetrahydrofolate:3-methyl-2-oxobutanoate, EC 2.1.2.11
   H2O + 3-Methyl-2-oxobutanoate + 5-10-Methylenetetrahydrofolate <=> Tetrahydrofolate + 2-Dehydropantoate  (cytosol)
   Genes: peg.4156

2. (R)-Pantoate:NADP+ 2-oxidoreductase, EC 1.1.1.169
   NADP + Pantoate <=> NADPH + H+ + 2-Dehydropantoate  (cytosol)
   Genes: (peg.3663) or (peg.4433)

3. (R)-Pantoate:beta-alanine ligase (AMP-forming), EC 6.3.2.1
   ATP + beta-Alanine + Pantoate => PPi + AMP + PAN  (cytosol)
   Genes: peg.4157

4. ATP:pantothenate 4'-phosphotransferase, EC 2.7.1.33
   ATP + PAN <=> ADP + 4-phosphopantothenate  (cytosol)
   Genes: peg.4607

5. phosphopantothenate-cysteine ligase, EC 6.3.2.5
   CTP + L-Cysteine + 4-phosphopantothenate => PPi + CMP + (R)-4'-Phosphopantothenoyl-L-cysteine  (cytosol)
   Genes: peg.398

6. N-[(R)-4'-Phosphopantothenoyl]-L-cysteine carboxy-lyase, EC 4.1.1.36
   H+ + (R)-4'-Phosphopantothenoyl-L-cysteine => CO2 + Phosphopantetheine  (cytosol)
   Genes: peg.398

7. ATP:pantetheine-4'-phosphate adenylyltransferase, EC 2.7.7.3
   ATP + Phosphopantetheine <=> PPi + Dephospho-CoA  (cytosol)
   Genes: peg.121

8. ATP:dephospho-CoA 3'-phosphotransferase, EC 2.7.1.24
   ATP + Dephospho-CoA => ADP + CoA  (cytosol)
   Genes: peg.440

9. (R)-4'-Phosphopantothenate:L-cysteine ligase, EC 6.3.2.5
   ATP + L-Cysteine + 4-phosphopantothenate => PPi + AMP + (R)-4'-Phosphopantothenoyl-L-cysteine  (cytosol)
   Genes: peg.398

Genes: peg.4156, peg.440, peg.398, peg.4157, peg.4607, peg.121, peg.3663, peg.4433